One subsystem of Path2Models BMID000000141854, a genome-scale metabolic model of Bacillus anthracis (strain A0248): 4 reactions and 3 genes.
The model assigns no subsystems; reactions are grouped by the KEGG pathway of their KEGG reaction, so a group may be only a fragment of its pathway. Arrows are two-way because the pipeline did not curate directions.

1. octanoyl-[acp]:sulfur sulfurtransferase, EC 2.8.1.8
   2 5'-deoxyadenosine + 2 L-methionine zwitterion + Lipoyl-[acp] ⇌ 2 S-adenosyl-L-methionine + 2 a sulfur acceptor + octanoyl-[acyl-carrier protein]  (intracellular)
   Genes: BAA_5241

2. protein N6-(octanoyl)lysine:sulfur sulfurtransferase, EC 2.8.1.8
   2 5'-deoxyadenosine + 2 L-methionine zwitterion + a [lipoyl-carrier protein] N6-lipoyl-L-lysine ⇌ 2 S-adenosyl-L-methionine + Protein N6-(octanoyl)lysine + 2 a sulfur acceptor  (intracellular)
   Genes: BAA_5241

3. R07771, EC 2.7.7.63
   AMP + a [lipoyl-carrier protein] N6-lipoyl-L-lysine ⇌ lipoyl-AMP(1-) + apoprotein  (intracellular)
   Genes: BAA_1177 or BAA_4448

4. ATP:lipoate adenylyltransferase, EC 2.7.7.63
   H(+) + lipoate + ATP ⇌ diphosphate(3-) + lipoyl-AMP(1-)  (intracellular)
   Genes: BAA_1177 or BAA_4448

Genes: BAA_5241, BAA_1177, BAA_4448

Subsystem: Lipoic acid metabolism